One subsystem of MGYG000316747.gff (ParkinsonLab/ChickenGIT_modeling), a genome-scale metabolic model of an organism or community that the file does not name: 3 reactions and 1 gene.

- 2 H2O2 -> 2 H2O + O2 in the cytosol. hydrogen-peroxide:hydrogen-peroxide oxidoreductase (EC 1.11.1.6, 1.11.1.21), encoded by MGYG000316747_13_34698_32965.
- H2O2 + Methanol -> 2 H2O + Formaldehyde in the cytosol. methanol:hydrogen-peroxide oxidoreductase (EC 1.11.1.6, 1.11.1.21), encoded by MGYG000316747_13_34698_32965.
- 4 O2 + 2 3-Hydroxyanthranilate -> 2 H+ + 2 H2O2 + 2 O2- + Cinnavalininate in the cytosol. Hydorogen-peroxide:hydrogen-peroxide oxidoreductase (EC 1.11.1.6, 1.11.1.21), encoded by MGYG000316747_13_34698_32965.

Subsystem: PWY2